Caprolactam degradation in Lactobacillus rhamnosus (strain ATCC 53103 / GG)
Subsystem of Path2Models BMID000000142023, a genome-scale metabolic model of Lactobacillus rhamnosus (strain ATCC 53103 / GG). It holds 1 reaction and 1 gene.
The model assigns no subsystems; reactions are grouped by the KEGG pathway of their KEGG reaction, so a group may be only a fragment of its pathway. Arrows are two-way because the pipeline did not curate directions.

- H(+) + NADH(2-) + cyclohexanone ⇌ cyclohexanol + NAD(+) in the intracellular. cyclohexanol:NAD+ oxidoreductase (EC 1.1.1.1, 1.1.1.163, 1.1.1.243, 1.1.1.245, 1.1.1.90), encoded by LGG_02693.